One subsystem of AGORA2 Escherichia coli KTE99, a genome-scale metabolic model of Escherichia coli KTE99, version 2.01: 3 reactions and 5 genes.

1. 3alpha,7alpha,24-trihydroxy-5beta-cholestanoyl-CoA oxidoreductase (NAD)
   25(S)-trihydroxycoprostanoyl-CoA + Nicotinamide adenine dinucleotide <=> 3a,7a-Dihydroxy-5b-24-oxocholestanoyl-CoA + proton + Nicotinamide adenine dinucleotide - reduced  (cytosol)
   Genes: WI3_RS11265 or WI3_RS03360

2. 11-Deoxycorticosterone ketol-isomerase
   11-deoxycorticosterone <=> 20-Hydroxy-3-oxopregn-4-en-21-al  (cytosol)
   Genes: WI3_RS09375 or WP_000724179.1

3. Steryl-Sulfatase, EC 3.1.6.2
   3beta-hydroxyandrost-5-en-17-one 3-sulfate(1-) + Water => 3beta-hydroxyandrost-5-en-17-one + proton + sulfate  (cytosol)
   Genes: WI3_RS04225

Subsystem: Steroid metabolism